EMBL GEMs Lactobacillus buchneri CD034: Lipopolysaccharide Biosynthesis / Recycling
Organism: Lactobacillus buchneri CD034
16 reactions and 2 genes.
The model file names no subsystems; reactions are grouped by the subsystem or pathway that their identifiers have in BiGG, VMH, KEGG or MetaCyc, so a group may be only a fragment of its pathway.

- D-Arabinose 5-phosphate + H2O + Phosphoenolpyruvate -> 3-Deoxy-D-manno-octulosonate 8-phosphate + Phosphate in the cytosol. 3-deoxy -D-manno-octulosonic -acid 8-phosphate synthase (EC 2.5.1.55), no gene assigned.
- H2O + 3-Deoxy-D-manno-octulosonate 8-phosphate -> 3-Deoxy-D-manno-2-octulosonate + Phosphate in the cytosol. 3-deoxy-manno-octulosonate-8-phosphatase (EC 3.1.3.45), no gene assigned.
- CTP + 3-Deoxy-D-manno-2-octulosonate -> CMP-3-deoxy-D-manno-octulosonate + Diphosphate in the cytosol. 3-deoxy-manno-octulosonate cytidylyltransferase (EC 2.7.7.38), no gene assigned.
- CMP-3-deoxy-D-manno-octulosonate + 2,3,2'3'-Tetrakis(beta-hydroxymyristoyl)-D-glucosaminyl-1,6-beta-D-glucosamine 1,4'-bisphosphate -> CMP + H+ + KDO-lipid IV(A) in the cytosol. 3-deoxy-D-manno-octulosonic acid transferase (EC 2.4.99.12), no gene assigned.
- CMP-3-deoxy-D-manno-octulosonate + KDO-lipid IV(A) -> CMP + H+ + KDO(2)-lipid IV(A) in the cytosol. 3-deoxy-D-manno-octulosonic acid transferase (EC 2.4.99.13), no gene assigned.
- Dodecanoyl-ACP (n-C12:0ACP) + KDO(2)-lipid IV(A) -> Acyl carrier protein + KDO(2)-lipid IV(A) with laurate in the cytosol. Endotoxin Synthesis (lauroyl transferase) (EC 2.3.1.241), no gene assigned.
- (R)-3-Hydroxytetradecanoyl-[acyl-carrier protein] + UDP-N-acetyl-D-glucosamine <-> Acyl carrier protein + UDP-3-O-(3-hydroxytetradecanoyl)-N-acetylglucosamine in the cytosol. UDP-N-acetylglucosamine acyltransferase (EC 2.3.1.129), no gene assigned.
- H2O + UDP-3-O-(3-hydroxytetradecanoyl)-N-acetylglucosamine -> Acetate + UDP-3-O-(3-hydroxytetradecanoyl)-D-glucosamine in the cytosol. UDP-3-O-acetylglucosamine deacetylase (EC 3.5.1.108), no gene assigned.
- (R)-3-Hydroxytetradecanoyl-[acyl-carrier protein] + UDP-3-O-(3-hydroxytetradecanoyl)-D-glucosamine -> Acyl carrier protein + H+ + UDP-2,3-bis(3-hydroxytetradecanoyl)glucosamine in the cytosol. UDP-3-O-(3-hydroxymyristoyl)glucosamine acyltransferase (EC 2.3.1.191), no gene assigned.
- 2,3-Bis(3-hydroxytetradecanoyl)-beta-D-glucosaminyl 1-phosphate + UDP-2,3-bis(3-hydroxytetradecanoyl)glucosamine -> H+ + Lipid A Disaccharide + UDP in the cytosol. Lipid A disaccaride synthase (EC 2.4.1.182), no gene assigned.
- ATP + Lipid A Disaccharide -> ADP + H+ + 2,3,2'3'-Tetrakis(beta-hydroxymyristoyl)-D-glucosaminyl-1,6-beta-D-glucosamine 1,4'-bisphosphate in the cytosol. Tetraacyldisaccharide 4'kinase (EC 2.7.1.130), no gene assigned.
- H2O + UDP-2,3-bis(3-hydroxytetradecanoyl)glucosamine -> 2 H+ + 2,3-Bis(3-hydroxytetradecanoyl)-beta-D-glucosaminyl 1-phosphate + UMP in the cytosol. UDP-sugar hydrolase (EC 3.6.1.54), no gene assigned.
- KDO(2)-lipid IV(A) with laurate + Myristoyl-ACP (n-C14:0ACP) -> Acyl carrier protein + KDO(2)-lipid (A) in the cytosol. Endotoxin Synthesis (myristoyl transferase) (EC 2.3.1.243), no gene assigned.
- ATP [cytosol] + H2O [cytosol] + KDO(2)-lipid (A) [cytosol] -> ADP [cytosol] + H+ [cytosol] + Phosphate [cytosol] + KDO(2)-lipid (A) [periplasm]. Lipid A transport via ABC system (periplasm), encoded by WP_014939327.1 or WP_014940609.1.
- KDO(2)-lipid (A) + Phosphatidylethanolamine (dihexadec-9enoyl, n-C16:1) -> 1,2-Diacyl-sn-glycerol (dihexadec-9-enoyl, n-C16:1) + Phosphoethanolamine KDO(2)-lipid (A) in the periplasm. Phosphoethanolamine transferase (c-C16:1), no gene assigned.
- Phosphoethanolamine KDO(2)-lipid (A) [periplasm] -> Phosphoethanolamine KDO(2)-lipid (A) [extracellular space]. Phosphoethanolamine lipid A transport via vector (periplasm to extracellular), no gene assigned.

Genes: WP_014939327.1, WP_014940609.1